One subsystem of GCF_000203855.3_ASM20385v3_genomic (zimmmermann-kogadeeva-group/GEMsembler), a genome-scale metabolic model of an organism or community that the file does not name: 14 reactions and 5 genes.

1. 4-hydroxybenzaldehyde:NAD+ oxidoreductase, EC 1.2.1.28
   H2O + NAD + p-Hydroxybenzaldehyde <=> 2 H+ + NADH + 4-Hydroxybenzoate  (cytosol)
   KEGG R01293; MetaNetX MNXR105209

2. Aromatic alcohol:NAD+ oxidoreductase, EC 1.1.1.90
   NAD + Phenylcarbinol <=> H+ + NADH + Benzaldehyde  (cytosol)
   Genes: NC_004567.2_2716261_2715167
   KEGG R01487, R01763; MetaNetX MNXR96362

3. Benzaldehyde:NAD+ oxidoreductase, EC 1.2.1.28
   H2O + NAD + Benzaldehyde <=> 2 H+ + NADH + Benzoate  (cytosol)
   KEGG R01419, R01486; MetaNetX MNXR96365

4. cyclohexanol:NAD+ oxidoreductase, EC 1.1.1.90
   H+ + NADH + Cyclohexanone <=> NAD + Hexalin  (cytosol)
   Genes: NC_004567.2_2716261_2715167 or NC_004567.2_2696694_2697449
   KEGG R02229; MetaNetX MNXR107392

5. Phenylethylalcohol:NAD+ oxidoreductase, EC 1.1.1.1
   NAD + 2-phenylethanol <=> H+ + NADH + alpha-Tolualdehyde  (cytosol)
   Genes: NC_004567.2_3285168_3282628 or NC_004567.2_2716261_2715167
   KEGG R02611; MetaNetX MNXR95722

6. 4-Hydroxyphenylethanol:NAD+ oxidoreductase, EC 1.1.1.1
   NAD + Tyrosol <=> H+ + NADH + 4-Hydroxyphenylacetaldehyde  (cytosol)
   Genes: NC_004567.2_3285168_3282628 or NC_004567.2_2716261_2715167
   KEGG R04304; MetaNetX MNXR108795

7. p-Cumic alcohol:NAD+ oxidoreductase, EC 1.1.1.90
   NAD + p-Cumic alcohol <=> H+ + NADH + Cuminaldehyde  (cytosol)
   Genes: NC_004567.2_2716261_2715167
   KEGG R05232; MetaNetX MNXR109408

8. 4-Methylbenzyl alcohol:NAD+ oxidoreductase, EC 1.1.1.90
   NAD + 4-Tolylcarbinol <=> H+ + NADH + p-Tolualdehyde  (cytosol)
   Genes: NC_004567.2_2716261_2715167
   KEGG R05282; MetaNetX MNXR95030

9. p-Methylbenzaldehyde:NADP+ oxidoreductase, EC 1.2.1.28
   H2O + NADP + p-Tolualdehyde <=> 2 H+ + NADPH + Toluate  (cytosol)
   Genes: NC_004567.2_2751340_2752707 or NC_004567.2_47257_48570
   KEGG R05289; MetaNetX MNXR109459

10. Benzyl alcohol dehydrogenase, EC 1.1.1.90
   NAD + 3-methylbenzylalcohol <=> H+ + NADH + m-Tolualdehyde  (cytosol)
   Genes: NC_004567.2_2716261_2715167
   KEGG R05347; MetaNetX MNXR94914

11. rxn03935, EC 1.2.1.28
   H2O + NADP + m-Tolualdehyde <=> 2 H+ + NADPH + m-toluate  (cytosol)
   Genes: NC_004567.2_2751340_2752707 or NC_004567.2_47257_48570
   KEGG R05664; MetaNetX MNXR109746

12. rxn03650, EC 1.1.1.90
   NAD + 2-Methylbenzyl alcohol <=> H+ + NADH + o-Tolualdehyde  (cytosol)
   Genes: NC_004567.2_2716261_2715167
   KEGG R05348; MetaNetX MNXR109500

13. rxn03934, EC 1.2.1.28
   H2O + NADP + o-Tolualdehyde <=> 2 H+ + NADPH + o-Toluate  (cytosol)
   Genes: NC_004567.2_2751340_2752707 or NC_004567.2_47257_48570
   KEGG R05663; MetaNetX MNXR109745

14. 3-hydroxybenzaldehyde:NAD+ oxidoreductase, EC 1.2.1.28
   H2O + NAD + 3-Hydroxybenzaldehyde <=> 2 H+ + NADH + 3-Hydroxybenzoate  (cytosol)
   KEGG R07667; MetaNetX MNXR111262

Subsystem: salicin biosynthesis